Organism: Bos taurus
Category: Metabolic

Summary
A triglyceride (TG, triacylglycerol, TAG, or triacylglyceride) is an ester derived from glycerol and three fatty acids. Triglycerides are the main constituents of body fat in humans and other animals, as well as vegetable fat. They are also present in the blood to enable the bidirectional transference of adipose fat and blood glucose from the liver, and are a major component of human skin oils (Wikipedia). De novo biosynthesis of triglycerides is also known as the phosphatidic acid pathway, and it is mainly associated with the liver and adipose tissue. All membrane-localized enzymes are coloured dark green in the image. First, dihydroxyacetone phosphate (or glycerone phosphate) from glycolysis is used by the cytosolic enzyme glycerol-3-phosphate dehydrogenase [NAD(+)] to synthesize sn-glycerol 3-phosphate. Second, the mitochondrial outer membrane enzyme glycerol-3-phosphate acyltransferase esterifies an acyl-group to the sn-1 position of sn-glycerol 3-phosphate to form 1-acyl-sn-glycerol 3-phosphate (lysophosphatidic acid or LPA). The next three steps are localized to the endoplasmic reticulum membrane. The enzyme 1-acyl-sn-glycerol-3-phosphate acyltransferase converts LPA into phosphatidic acid (1,2-diacyl-sn-glycerol 3-phosphate) by esterifying an acyl-group to the sn-2 position of the glycerol backbone. Next, magnesium-dependent phosphatidate phosphatase catalyzes the conversion of phosphatidic acid into diacylglycerol. Last, the enzyme diacylglycerol O-acyltransferase synthesizes triacylglycerol from diacylglycerol and a fatty acyl-CoA.

Proteins
Glycerol-3-phosphate dehydrogenase [NAD(+)], cytoplasmic (GPD1, Q5EA88); Dihydroxyacetone phosphate acyltransferase (GNPAT, A4IF87); Lipin 1 (LPIN1, E1BPE8); Diacylglycerol O-acyltransferase 1 (DGAT1, Q8MK44); 1-acyl-sn-glycerol-3-phosphate acyltransferase alpha (AGPAT1, Q95JH2)

Metabolites
Coenzyme A; DG(18:3(9Z,12Z,15Z)/20:5(5Z,8Z,11Z,14Z,17Z)/0:0); Dihydroxyacetone phosphate; Eicosapentaenoyl-CoA; Glycerol 3-phosphate; Hydrogen Ion; LPA(18:3(9Z,12Z,15Z)/0:0); NAD; NADH; PA(18:3(9Z,12Z,15Z)/20:5(5Z,8Z,11Z,14Z,17Z)); Phosphate; TG(18:3(9Z,12Z,15Z)/20:5(5Z,8Z,11Z,14Z,17Z)/24:0); Tetracosanoyl-CoA; Water; alpha-Linolenoyl-CoA

Steps
1. NADH + Dihydroxyacetone phosphate + Hydrogen Ion => NAD + Glycerol 3-phosphate; catalyst: Glycerol-3-phosphate dehydrogenase [NAD(+)], cytoplasmic (GPD1)
2. alpha-Linolenoyl-CoA + Glycerol 3-phosphate => Coenzyme A + LPA(18:3(9Z,12Z,15Z)/0:0); catalyst: Dihydroxyacetone phosphate acyltransferase (GNPAT)
3. Transport: LPA(18:3(9Z,12Z,15Z)/0:0) [Mitochondrial Outer Membrane] => LPA(18:3(9Z,12Z,15Z)/0:0) [Endoplasmic Reticulum Membrane]
4. Eicosapentaenoyl-CoA + LPA(18:3(9Z,12Z,15Z)/0:0) => Coenzyme A + PA(18:3(9Z,12Z,15Z)/20:5(5Z,8Z,11Z,14Z,17Z)); catalyst: 1-acyl-sn-glycerol-3-phosphate acyltransferase alpha (AGPAT1)
5. Water + PA(18:3(9Z,12Z,15Z)/20:5(5Z,8Z,11Z,14Z,17Z)) => DG(18:3(9Z,12Z,15Z)/20:5(5Z,8Z,11Z,14Z,17Z)/0:0) + Phosphate; catalyst: Lipin 1 (LPIN1)
6. Tetracosanoyl-CoA + DG(18:3(9Z,12Z,15Z)/20:5(5Z,8Z,11Z,14Z,17Z)/0:0) => Coenzyme A + TG(18:3(9Z,12Z,15Z)/20:5(5Z,8Z,11Z,14Z,17Z)/24:0); catalyst: Diacylglycerol O-acyltransferase 1 (DGAT1)

Linked pathways
Glycolysis via Dihydroxyacetone phosphate

Pathway: De Novo Triacylglycerol Biosynthesis TG(18:3(9Z,12Z,15Z)/20:5(5Z,8Z,11Z,14Z,17Z)/24:0) (SMP0075964, PW076980)